# Microbial metabolism in diverse environments - Pseudolactococcus carnosus
KEGG pathway lcar01120
Organism: Pseudolactococcus carnosus (Prokaryotes > Bacteria > Bacilli > Pseudolactococcus)
Genes are placed on KEGG's reference pathway by orthology. The organism may not use every step.
Class: Pathway map

## Pentose phosphate pathway, oxidative phase, glucose-6P => ribulose-5P (module M00006, complete in this genome)
(1) beta-D-Glucose 6-phosphate <=> D-Glucono-1,5-lactone 6-phosphate. beta-D-Glucose 6-phosphate + NADP+ <=> D-Glucono-1,5-lactone 6-phosphate + NADPH + H+ (R02736, EC 1.1.1.363, 1.1.1.49). Catalysed by glucose-6-phosphate 1-dehydrogenase: BHS00_07565. Alternatively: beta-D-Glucose 6-phosphate + NAD+ <=> D-Glucono-1,5-lactone 6-phosphate + NADH + H+ (R10907, EC 1.1.1.363). Catalysed by glucose-6-phosphate 1-dehydrogenase: BHS00_07565.
(2) D-Glucono-1,5-lactone 6-phosphate <=> 6-Phospho-D-gluconate. D-Glucono-1,5-lactone 6-phosphate + H2O <=> 6-Phospho-D-gluconate (R02035, EC 3.1.1.31). Catalysed by 6-phosphogluconolactonase: BHS00_05280.
(3) 6-Phospho-D-gluconate <=> D-Ribulose 5-phosphate. 6-Phospho-D-gluconate + NADP+ <=> D-Ribulose 5-phosphate + CO2 + NADPH + H+ (R01528, EC 1.1.1.44). Catalysed by 6-phosphogluconate dehydrogenase: BHS00_01460, BHS00_08000. Alternatively: 6-Phospho-D-gluconate + NAD+ <=> D-Ribulose 5-phosphate + CO2 + NADH + H+ (R10221, EC 1.1.1.343). Catalysed by 6-phosphogluconate dehydrogenase: BHS00_01460, BHS00_08000.

## Ascorbate degradation, ascorbate => D-xylulose-5P (module M00550, complete in this genome)
(1) Ascorbate <=> L-Ascorbate 6-phosphate. Protein N(pi)-phospho-L-histidine + Ascorbate <=> Protein histidine + L-Ascorbate 6-phosphate (R07671, EC 2.7.1.194). Catalysed by ascorbate PTS system EIIA or EIIAB component: BHS00_09620; ascorbate PTS system EIIB component: BHS00_04690, BHS00_09610; ascorbate PTS system EIIC component: BHS00_04695, BHS00_09615.
(2) L-Ascorbate 6-phosphate <=> 3-Dehydro-L-gulonate 6-phosphate. L-Ascorbate 6-phosphate + H2O <=> 3-Dehydro-L-gulonate 6-phosphate (R07677, EC 3.1.1.-). Catalysed by L-ascorbate 6-phosphate lactonase: BHS00_09625.
(3) 3-Dehydro-L-gulonate 6-phosphate <=> L-Xylulose 5-phosphate. 3-Dehydro-L-gulonate 6-phosphate + H+ <=> L-Xylulose 5-phosphate + CO2 (R07125, EC 4.1.1.85). Catalysed by 3-dehydro-L-gulonate-6-phosphate decarboxylase: ulaD (BHS00_09605).
(4) L-Xylulose 5-phosphate <=> L-Ribulose 5-phosphate. L-Ribulose 5-phosphate <=> L-Xylulose 5-phosphate (R03244, EC 5.1.3.22). Catalysed by L-ribulose-5-phosphate 3-epimerase: BHS00_09600.
(5) L-Ribulose 5-phosphate <=> D-Xylulose 5-phosphate (R05850, EC 5.1.3.4). Catalysed by L-ribulose-5-phosphate 4-epimerase: araD (BHS00_05025), araD (BHS00_09595).

## Phosphate acetyltransferase-acetate kinase pathway, acetyl-CoA => acetate (module M00579, complete in this genome)
(1) Acetyl-CoA <=> Acetyl phosphate. Acetyl-CoA + Orthophosphate <=> CoA + Acetyl phosphate (R00230, EC 2.3.1.8). Catalysed by phosphate acetyltransferase: BHS00_06120.
(2) Acetyl phosphate <=> Acetate. ATP + Acetate <=> ADP + Acetyl phosphate (R00315, EC 2.7.2.1). Catalysed by acetate kinase: BHS00_02100.

## Pentose phosphate pathway (Pentose phosphate cycle) (module M00004, partly present)
(1) beta-D-Glucose 6-phosphate <=> D-Glucono-1,5-lactone 6-phosphate. Reaction R02736 (BHS00_07565), as in step 1 of module M00006. Alternatively: Reaction R10907 (BHS00_07565), as in step 1 of module M00006.
(2) D-Glucono-1,5-lactone 6-phosphate <=> 6-Phospho-D-gluconate. Reaction R02035 (BHS00_05280), as in step 2 of module M00006.
(3) 6-Phospho-D-gluconate <=> D-Ribulose 5-phosphate. Reaction R01528 (BHS00_01460, BHS00_08000), as in step 3 of module M00006. Alternatively: Reaction R10221 (BHS00_01460, BHS00_08000), as in step 3 of module M00006.
(4) D-Ribulose 5-phosphate <=> D-Xylulose 5-phosphate (R01529, EC 5.1.3.1). Catalysed by ribulose-phosphate 3-epimerase: BHS00_07625.
(5) From the product of step 3: D-Ribulose 5-phosphate <=> D-Ribose 5-phosphate. D-Ribose 5-phosphate <=> D-Ribulose 5-phosphate (R01056, EC 5.3.1.6). Catalysed by ribose 5-phosphate isomerase A: BHS00_01260; ribose 5-phosphate isomerase B: BHS00_01790.
(6) D-Ribose 5-phosphate + D-Xylulose 5-phosphate <=> Sedoheptulose 7-phosphate + D-Glyceraldehyde 3-phosphate. Sedoheptulose 7-phosphate + D-Glyceraldehyde 3-phosphate <=> D-Ribose 5-phosphate + D-Xylulose 5-phosphate (R01641, EC 2.2.1.1). Catalysed by transketolase: BHS00_04700, BHS00_04705, BHS00_06035.
(7) Sedoheptulose 7-phosphate + D-Glyceraldehyde 3-phosphate <=> D-Erythrose 4-phosphate + D-Fructose 6-phosphate. Reaction R08575. No gene is listed for this step.
(8) D-Erythrose 4-phosphate + D-Xylulose 5-phosphate <=> D-Fructose 6-phosphate + D-Glyceraldehyde 3-phosphate. D-Fructose 6-phosphate + D-Glyceraldehyde 3-phosphate <=> D-Erythrose 4-phosphate + D-Xylulose 5-phosphate (R01067, EC 2.2.1.1). Catalysed by transketolase: BHS00_04700, BHS00_04705, BHS00_06035.
(9) D-Fructose 6-phosphate <=> alpha-D-Glucose 6-phosphate. alpha-D-Glucose 6-phosphate <=> D-Fructose 6-phosphate (R13199, EC 5.3.1.9). Catalysed by glucose-6-phosphate isomerase: pgi (BHS00_02710).
(10) alpha-D-Glucose 6-phosphate <=> beta-D-Glucose 6-phosphate (R02739, EC 5.3.1.9). Catalysed by glucose-6-phosphate isomerase: pgi.

## Reductive pentose phosphate cycle (Calvin cycle) (module M00165, partly present)
(1) CO2 + D-Ribulose 1,5-bisphosphate <=> 3-Phospho-D-glycerate. Reaction R00024. No gene is listed for this step.
(2) 3-Phospho-D-glycerate <=> 3-Phospho-D-glyceroyl phosphate. ATP + 3-Phospho-D-glycerate <=> ADP + 3-Phospho-D-glyceroyl phosphate (R01512, EC 2.7.2.3). Catalysed by phosphoglycerate kinase: BHS00_09880.
(3) 3-Phospho-D-glyceroyl phosphate <=> D-Glyceraldehyde 3-phosphate. D-Glyceraldehyde 3-phosphate + Orthophosphate + NAD+ <=> 3-Phospho-D-glyceroyl phosphate + NADH + H+ (R01061, EC 1.2.1.12). Catalysed by glyceraldehyde 3-phosphate dehydrogenase (phosphorylating): BHS00_09190.
(4) D-Glyceraldehyde 3-phosphate <=> Glycerone phosphate (R01015, EC 5.3.1.1). Catalysed by triosephosphate isomerase (TIM): BHS00_01845.
(5) D-Glyceraldehyde 3-phosphate + Glycerone phosphate <=> D-Fructose 1,6-bisphosphate. D-Fructose 1,6-bisphosphate <=> Glycerone phosphate + D-Glyceraldehyde 3-phosphate (R01068, EC 4.1.2.13). Catalysed by fructose-bisphosphate aldolase, class II: BHS00_02475, BHS00_06390.
(6) D-Fructose 1,6-bisphosphate <=> D-Fructose 6-phosphate. D-Fructose 1,6-bisphosphate + H2O <=> D-Fructose 6-phosphate + Orthophosphate (R00762, EC 3.1.3.11). Catalysed by fructose-1,6-bisphosphatase III: BHS00_04635.
(7) D-Fructose 6-phosphate + D-Glyceraldehyde 3-phosphate <=> D-Erythrose 4-phosphate + D-Xylulose 5-phosphate. Reaction R01067 (BHS00_04700, BHS00_04705, BHS00_06035), as in step 8 of module M00004.
(8) D-Erythrose 4-phosphate + Glycerone phosphate <=> Sedoheptulose 1,7-bisphosphate. Sedoheptulose 1,7-bisphosphate <=> Glycerone phosphate + D-Erythrose 4-phosphate (R01829, EC 4.1.2.13). Catalysed by fructose-bisphosphate aldolase, class II: BHS00_02475, BHS00_06390.
(9) From the product of step 7: D-Erythrose 4-phosphate + D-Fructose 6-phosphate <=> Sedoheptulose 7-phosphate + D-Glyceraldehyde 3-phosphate. Reaction R08575. No gene is listed for this step.
(10) From the product of step 8: Sedoheptulose 1,7-bisphosphate <=> Sedoheptulose 7-phosphate. Reaction R01845. No gene is listed for this step.
(11) Sedoheptulose 7-phosphate + D-Glyceraldehyde 3-phosphate <=> D-Ribose 5-phosphate + D-Xylulose 5-phosphate. Reaction R01641 (BHS00_04700, BHS00_04705, BHS00_06035), as in step 6 of module M00004.
(12) D-Ribose 5-phosphate <=> D-Ribulose 5-phosphate. Reaction R01056 (BHS00_01260, BHS00_01790), as in step 5 of module M00004.
(13) From the product of step 11: D-Xylulose 5-phosphate <=> D-Ribulose 5-phosphate. Reaction R01529 (BHS00_07625), as in step 4 of module M00004.
(14) D-Ribulose 5-phosphate <=> D-Ribulose 1,5-bisphosphate. Reaction R01523. No gene is listed for this step.

## Semi-phosphorylative Entner-Doudoroff pathway, gluconate => glycerate-3P (module M00308, partly present)
(1) D-Gluconic acid <=> 2-Dehydro-3-deoxy-D-gluconate. Reaction R01538. No gene is listed for this step.
(2) 2-Dehydro-3-deoxy-D-gluconate <=> 2-Dehydro-3-deoxy-6-phospho-D-gluconate. ATP + 2-Dehydro-3-deoxy-D-gluconate <=> ADP + 2-Dehydro-3-deoxy-6-phospho-D-gluconate (R01541, EC 2.7.1.45). Catalysed by 2-dehydro-3-deoxygluconokinase: BHS00_07225.
(3) 2-Dehydro-3-deoxy-6-phospho-D-gluconate <=> D-Glyceraldehyde 3-phosphate + Pyruvate (R05605, EC 4.1.2.14). Catalysed by 2-dehydro-3-deoxyphosphogluconate aldolase / (4S)-4-hydroxy-2-oxoglutarate aldolase: BHS00_07230.
(4) D-Glyceraldehyde 3-phosphate <=> 3-Phospho-D-glyceroyl phosphate. Reaction R01061 (BHS00_09190), as in step 3 of module M00165.
(5) 3-Phospho-D-glyceroyl phosphate <=> 3-Phospho-D-glycerate. Reaction R01512 (BHS00_09880), as in step 2 of module M00165.

## Further reactions
* Acetyl-CoA <=> Malonyl-CoA. ATP + Acetyl-CoA + HCO3- <=> ADP + Orthophosphate + Malonyl-CoA (R00742, EC 6.4.1.2). Catalysed by acetyl-CoA carboxylase, biotin carboxylase subunit: BHS00_06800; acetyl-CoA carboxylase carboxyl transferase subunit alpha: BHS00_06790; acetyl-CoA carboxylase carboxyl transferase subunit beta: BHS00_06795; acetyl-CoA carboxylase biotin carboxyl carrier protein: BHS00_06810.
* 2-Hydroxymuconate <=> gamma-Oxalocrotonate (R03966, EC 5.3.2.6). Catalysed by 4-oxalocrotonate tautomerase: BHS00_07635.
* Acetaldehyde <=> Acetyl-CoA. Acetaldehyde + CoA + NAD+ <=> Acetyl-CoA + NADH + H+ (R00228, EC 1.2.1.10). Catalysed by acetaldehyde dehydrogenase / alcohol dehydrogenase: BHS00_00605.
* 2-Hydroxy-5-methyl-cis,cis-muconate <=> 2-Oxo-5-methyl-cis-muconate (R05389, EC 5.3.2.6). Catalysed by 4-oxalocrotonate tautomerase: BHS00_07635.
* Acetyl-CoA <=> Pyruvate. 2 Reduced ferredoxin + Acetyl-CoA + CO2 + 2 H+ <=> 2 Oxidized ferredoxin + Pyruvate + CoA (R01196, EC 1.2.7.1). Catalysed by pyruvate-ferredoxin/flavodoxin oxidoreductase: BHS00_07350.
* Acetyl-CoA <=> Pyruvate. Pyruvate + CoA + Oxidized flavodoxin <=> Acetyl-CoA + CO2 + Reduced flavodoxin (R10866, EC 1.2.8.1). Catalysed by pyruvate-ferredoxin/flavodoxin oxidoreductase: BHS00_07350.
* Pyruvate <=> Oxaloacetate. ATP + Pyruvate + HCO3- <=> ADP + Orthophosphate + Oxaloacetate (R00344, EC 6.4.1.1). Catalysed by pyruvate carboxylase: BHS00_02470.
* 2-Oxoglutarate <=> Isocitrate. Isocitrate + NADP+ <=> 2-Oxoglutarate + CO2 + NADPH + H+ (R00267, EC 1.1.1.42). Catalysed by isocitrate dehydrogenase: BHS00_04435.
* Isocitrate <=> cis-Aconitate. Isocitrate <=> cis-Aconitate + H2O (R01900, EC 4.2.1.3). Catalysed by aconitate hydratase A / 2-methylisocitrate dehydratase: BHS00_04430.
* cis-Aconitate <=> Citrate. Citrate <=> cis-Aconitate + H2O (R01325, EC 4.2.1.3). Catalysed by aconitate hydratase A / 2-methylisocitrate dehydratase: BHS00_04430.
* Oxaloacetate + Acetyl-CoA <=> Citrate. Citrate + CoA <=> Acetyl-CoA + H2O + Oxaloacetate (R00351, EC 2.3.3.5). Catalysed by 2-methylcitrate synthase: BHS00_04425.
* Isocitrate <=> Oxalosuccinate. Isocitrate + NADP+ <=> Oxalosuccinate + NADPH + H+ (R01899, EC 1.1.1.42). Catalysed by isocitrate dehydrogenase: BHS00_04435.
* Oxalosuccinate <=> 2-Oxoglutarate. Oxalosuccinate <=> 2-Oxoglutarate + CO2 (R00268, EC 1.1.1.42). Catalysed by isocitrate dehydrogenase: BHS00_04435.
* 2-Oxoglutarate <=> L-Glutamate. L-Glutamate + NADP+ + H2O <=> 2-Oxoglutarate + Ammonia + NADPH + H+ (R00248, EC 1.4.1.13, 1.4.1.4). Catalysed by glutamate dehydrogenase (NADP+): BHS00_03530; glutamate synthase (NADPH) large chain: BHS00_03275; glutamate synthase (NADPH) small chain: BHS00_03280.
* Glycine <=> L-Serine. 5,10-Methylenetetrahydrofolate + Glycine + H2O <=> Tetrahydrofolate + L-Serine (R00945, EC 2.1.2.1). Catalysed by glycine hydroxymethyltransferase: glyA (BHS00_07160).
* 2-Phospho-D-glycerate <=> Phosphoenolpyruvate. 2-Phospho-D-glycerate <=> Phosphoenolpyruvate + H2O (R00658, EC 4.2.1.11). Catalysed by enolase 1/2/3: BHS00_02430.
* Formate + Tetrahydrofolate <=> 10-Formyltetrahydrofolate. Tetrahydrofolate + Formate + ATP <=> ADP + Orthophosphate + 10-Formyltetrahydrofolate (R00943, EC 6.3.4.3). Catalysed by formate--tetrahydrofolate ligase: BHS00_06930.
* 10-Formyltetrahydrofolate <=> 5,10-Methenyltetrahydrofolate. 5,10-Methenyltetrahydrofolate + H2O <=> 10-Formyltetrahydrofolate + H+ (R01655, EC 3.5.4.9). Catalysed by methylenetetrahydrofolate dehydrogenase (NADP+) / methenyltetrahydrofolate cyclohydrolase: BHS00_06415.
* 5,10-Methenyltetrahydrofolate <=> 5,10-Methylenetetrahydrofolate. 5,10-Methylenetetrahydrofolate + NADP+ <=> 5,10-Methenyltetrahydrofolate + NADPH (R01220, EC 1.5.1.5). Catalysed by methylenetetrahydrofolate dehydrogenase (NADP+) / methenyltetrahydrofolate cyclohydrolase: BHS00_06415.
* 5,10-Methylenetetrahydrofolate <=> 5-Methyltetrahydrofolate. 5-Methyltetrahydrofolate + NAD+ <=> 5,10-Methylenetetrahydrofolate + NADH + H+ (R07168, EC 1.5.1.54). Catalysed by methylenetetrahydrofolate reductase (NADH): BHS00_07140.
* L-Aspartate <=> 4-Phospho-L-aspartate. ATP + L-Aspartate <=> ADP + 4-Phospho-L-aspartate (R00480, EC 2.7.2.4). Catalysed by aspartate kinase: BHS00_02885.
* 4-Phospho-L-aspartate <=> L-Aspartate 4-semialdehyde. L-Aspartate 4-semialdehyde + Orthophosphate + NADP+ <=> 4-Phospho-L-aspartate + NADPH + H+ (R02291, EC 1.2.1.11). Catalysed by aspartate-semialdehyde dehydrogenase: BHS00_06005.
* D-Galacturonate <=> D-Tagaturonate (R01983, EC 5.3.1.12). Catalysed by glucuronate isomerase: BHS00_07245.
* D-Fructose 6-phosphate <=> D-Fructose 1,6-bisphosphate. ATP + D-Fructose 6-phosphate <=> ADP + D-Fructose 1,6-bisphosphate (R00756, EC 2.7.1.11). Catalysed by 6-phosphofructokinase 1: BHS00_04780.
* (Z)-But-2-ene-1,2,3-tricarboxylate <=> (2S,3R)-3-Hydroxybutane-1,2,3-tricarboxylate. (2S,3R)-3-Hydroxybutane-1,2,3-tricarboxylate <=> (Z)-But-2-ene-1,2,3-tricarboxylate + H2O (R04425, EC 4.2.1.99). Catalysed by aconitate hydratase A / 2-methylisocitrate dehydratase: BHS00_04430.
* Pyruvate <=> Phosphoenolpyruvate. ATP + Pyruvate <=> ADP + Phosphoenolpyruvate (R00200, EC 2.7.1.40). Catalysed by pyruvate kinase: BHS00_04785.
* Pyruvate <=> Acetyl-CoA. Pyruvate + CoA + NAD+ <=> Acetyl-CoA + CO2 + NADH + H+ (R00209, EC 1.2.1.104). Catalysed by pyruvate dehydrogenase E1 component subunit alpha: BHS00_06875; pyruvate dehydrogenase E1 component subunit beta: BHS00_06870; dihydrolipoyl dehydrogenase: BHS00_06860; pyruvate dehydrogenase E2 component (dihydrolipoyllysine-residue acetyltransferase): BHS00_06865.
* Pyruvate <=> Acetyl-CoA. Acetyl-CoA + Formate <=> CoA + Pyruvate (R00212, EC 2.3.1.54). Catalysed by formate C-acetyltransferase: BHS00_02445.
* L-Glutamate <=> L-Glutamine. 2 L-Glutamate + NADP+ <=> L-Glutamine + 2-Oxoglutarate + NADPH + H+ (R00114, EC 1.4.1.13). Catalysed by glutamate synthase (NADPH) large chain: BHS00_03275; glutamate synthase (NADPH) small chain: BHS00_03280.
* 2-Oxoglutarate <=> Succinyl-CoA. 2-Oxoglutarate + CoA + NAD+ <=> Succinyl-CoA + CO2 + NADH + H+ (R08549, EC 1.2.1.105). Catalysed by dihydrolipoyl dehydrogenase: BHS00_06860.
* 3-Phospho-D-glycerate <=> 3-Phosphonooxypyruvate. 3-Phospho-D-glycerate + NAD+ <=> 3-Phosphonooxypyruvate + NADH + H+ (R01513, EC 1.1.1.95). Catalysed by D-3-phosphoglycerate dehydrogenase / 2-oxoglutarate reductase: BHS00_03190.
* D-Glyceraldehyde 3-phosphate <=> 3-Phospho-D-glycerate. D-Glyceraldehyde 3-phosphate + NADP+ + H2O <=> 3-Phospho-D-glycerate + NADPH + H+ (R01058, EC 1.2.1.9). Catalysed by glyceraldehyde-3-phosphate dehydrogenase (NADP+): BHS00_07970.
* D-Ribose 5-phosphate <=> 5-Phospho-alpha-D-ribose 1-diphosphate. ATP + D-Ribose 5-phosphate <=> AMP + 5-Phospho-alpha-D-ribose 1-diphosphate (R01049, EC 2.7.6.1). Catalysed by ribose-phosphate pyrophosphokinase: BHS00_03255, BHS00_07525.
* L-Serine <=> O-Acetyl-L-serine. L-Serine + Acetyl-CoA <=> O-Acetyl-L-serine + CoA (R00586, EC 2.3.1.30). Catalysed by serine O-acetyltransferase: BHS00_07510.
* Hydrogen sulfide + O-Acetyl-L-serine <=> Acetate + L-Cysteine. O-Acetyl-L-serine + Hydrogen sulfide <=> L-Cysteine + Acetate (R00897, EC 2.5.1.47). Catalysed by cysteine synthase: BHS00_08015.
* L-Serine <=> 5,10-Methylenetetrahydromethanopterin. L-Serine + 5,6,7,8-Tetrahydromethanopterin <=> 5,10-Methylenetetrahydromethanopterin + Glycine + H2O (R09099, EC 2.1.2.1). Catalysed by glycine hydroxymethyltransferase: glyA.
* 2-Phospho-D-glycerate <=> 3-Phospho-D-glycerate (R01518, EC 5.4.2.11). Catalysed by 2,3-bisphosphoglycerate-dependent phosphoglycerate mutase: BHS00_01960.
* alpha-D-Glucose 6-phosphate <=> beta-D-Fructose 6-phosphate (R02740, EC 5.3.1.9). Catalysed by glucose-6-phosphate isomerase: pgi.
* L-Aspartate 4-semialdehyde <=> (2S,4S)-4-Hydroxy-2,3,4,5-tetrahydrodipicolinate. L-Aspartate 4-semialdehyde + Pyruvate <=> (2S,4S)-4-Hydroxy-2,3,4,5-tetrahydrodipicolinate + H2O (R10147, EC 4.3.3.7). Catalysed by 4-hydroxy-tetrahydrodipicolinate synthase: BHS00_05990.
* Ammonia <=> L-Glutamine. ATP + L-Glutamate + Ammonia <=> ADP + Orthophosphate + L-Glutamine (R00253, EC 6.3.1.2). Catalysed by glutamine synthetase: BHS00_08630, BHS00_08635.
* Acrylic acid <=> Acrylamide. Acrylic acid + Ammonia <=> Acrylamide + H2O (R05551, EC 3.5.1.4). Catalysed by amidase: BHS00_00275.
* 3'-Phosphoadenylyl sulfate <=> Adenylyl sulfate. 3'-Phosphoadenylyl sulfate + H2O <=> Adenylyl sulfate + Orthophosphate (R00508, EC 3.1.3.7). Catalysed by bifunctional oligoribonuclease and PAP phosphatase NrnA: BHS00_04245.
* O-Succinyl-L-homoserine + Hydrogen sulfide <=> L-Homocysteine + Succinate (R01288, EC 2.5.1.48). Catalysed by cystathionine gamma-synthase: BHS00_07595.
* Carbamoyl phosphate <=> Ammonia + CO2. ATP + Ammonia + HCO3- <=> ADP + Carbamoyl phosphate + H2O (R00150, EC 2.7.2.2). Catalysed by carbamate kinase: BHS00_00865.
* D-Glucose 1-phosphate <=> UDP-glucose. UTP + D-Glucose 1-phosphate <=> Diphosphate + UDP-glucose (R00289, EC 2.7.7.9). Catalysed by UTP--glucose-1-phosphate uridylyltransferase: BHS00_04755.
* O-Phospho-L-serine <=> L-Serine. O-Phospho-L-serine + H2O <=> L-Serine + Orthophosphate (R00582, EC 3.1.3.3). Catalysed by phosphoserine phosphatase: BHS00_00210.
* Ethanol <=> Acetaldehyde. Ethanol + NAD+ <=> Acetaldehyde + NADH + H+ (R00754, EC 1.1.1.1). Catalysed by acetaldehyde dehydrogenase / alcohol dehydrogenase: BHS00_00605.
* D-Fructose 1-phosphate <=> Glycerone phosphate. D-Fructose 1-phosphate <=> Glycerone phosphate + D-Glyceraldehyde (R02568, EC 4.1.2.13). Catalysed by fructose-bisphosphate aldolase, class II: BHS00_02475, BHS00_06390.
* alpha-D-Glucose <=> beta-D-Glucose (R01602, EC 5.1.3.3). Catalysed by aldose 1-epimerase: BHS00_07300, BHS00_09560.
* beta-D-Glucose <=> beta-D-Glucose 6-phosphate. ATP + beta-D-Glucose <=> ADP + beta-D-Glucose 6-phosphate (R01600, EC 2.7.1.2). Catalysed by glucokinase: BHS00_04055.
* alpha-D-Glucose <=> alpha-D-Glucose 6-phosphate. ATP + alpha-D-Glucose <=> ADP + alpha-D-Glucose 6-phosphate (R01786, EC 2.7.1.2). Catalysed by glucokinase: BHS00_04055.
* D-Glucose 1-phosphate <=> alpha-D-Glucose 6-phosphate (R00959, EC 5.4.2.2). Catalysed by phosphoglucomutase: BHS00_07655.
* Butanal <=> Butanoyl-CoA. Butanal + CoA + NAD+ <=> Butanoyl-CoA + NADH + H+ (R01172, EC 1.2.1.10). Catalysed by acetaldehyde dehydrogenase / alcohol dehydrogenase: BHS00_00605.
* Benzoyl phosphate <=> Benzoate. Benzoyl phosphate + H2O <=> Benzoate + Orthophosphate (R01421, EC 3.6.1.7). Catalysed by acylphosphatase: BHS00_07135.
* D-Glucuronate <=> D-Fructuronate (R01482, EC 5.3.1.12). Catalysed by glucuronate isomerase: BHS00_07245.
* L-Homoserine <=> O-Phospho-L-homoserine. ATP + L-Homoserine <=> ADP + O-Phospho-L-homoserine (R01771, EC 2.7.1.39). Catalysed by homoserine kinase: BHS00_04820.
* O-Phospho-L-homoserine <=> L-Threonine. O-Phospho-L-homoserine + H2O <=> L-Threonine + Orthophosphate (R01466, EC 4.2.3.1). Catalysed by threonine synthase: BHS00_09435.
* L-Homoserine <=> L-Aspartate 4-semialdehyde. L-Homoserine + NAD+ <=> L-Aspartate 4-semialdehyde + NADH + H+ (R01773, EC 1.1.1.3). Catalysed by homoserine dehydrogenase: BHS00_04815.
* L-Homoserine <=> L-Aspartate 4-semialdehyde. L-Homoserine + NADP+ <=> L-Aspartate 4-semialdehyde + NADPH + H+ (R01775, EC 1.1.1.3). Catalysed by homoserine dehydrogenase: BHS00_04815.
* L-Homoserine <=> O-Succinyl-L-homoserine. Succinyl-CoA + L-Homoserine <=> CoA + O-Succinyl-L-homoserine (R01777, EC 2.3.1.46). Catalysed by homoserine O-succinyltransferase/O-acetyltransferase: BHS00_05835.
* (S)-Lactate <=> Pyruvate. (S)-Lactate + NAD+ <=> Pyruvate + NADH + H+ (R00703, EC 1.1.1.27). Catalysed by L-lactate dehydrogenase: BHS00_01910, BHS00_04265.
* (S)-Lactate <=> (S)-Malate. (S)-Malate <=> (S)-Lactate + CO2 (R11074, EC 4.1.1.101). Catalysed by malolactic enzyme: BHS00_07320.
* D-Mannonate <=> D-Fructuronate. D-Mannonate + NAD+ <=> D-Fructuronate + NADH + H+ (R02454, EC 1.1.1.57). Catalysed by fructuronate reductase: BHS00_07240.
* meso-2,6-Diaminoheptanedioate <=> L-Lysine. meso-2,6-Diaminoheptanedioate <=> L-Lysine + CO2 (R00451, EC 4.1.1.20). Catalysed by diaminopimelate decarboxylase: BHS00_05165.
* D-Fructose <=> D-Fructose 1-phosphate. Protein N(pi)-phospho-L-histidine + D-Fructose <=> Protein histidine + D-Fructose 1-phosphate (R03232, EC 2.7.1.202). Catalysed by fructose PTS system EIIA component: BHS00_06405, BHS00_06605; fructose PTS system EIIB component: BHS00_06400, BHS00_06600; fructose PTS system EIIBC or EIIC component: BHS00_01335, BHS00_06395, BHS00_06595.
* 2-Carboxy-2,5-dihydro-5-oxofuran-2-acetate <=> 2-Oxo-2,3-dihydrofuran-5-acetate. 2-Carboxy-2,5-dihydro-5-oxofuran-2-acetate <=> 2-Oxo-2,3-dihydrofuran-5-acetate + CO2 (R03470, EC 4.1.1.44). Catalysed by 4-carboxymuconolactone decarboxylase: BHS00_01840, BHS00_10230.
* D-Allose 6-phosphate <=> D-Allulose 6-phosphate (R09030, EC 5.3.1.6). Catalysed by ribose 5-phosphate isomerase B: BHS00_01790.
* O-Phospho-L-serine <=> 3-Phosphonooxypyruvate. O-Phospho-L-serine + 2-Oxoglutarate <=> 3-Phosphonooxypyruvate + L-Glutamate (R04173, EC 2.6.1.52). Catalysed by phosphoserine aminotransferase: BHS00_03185.
* 2,3,4,5-Tetrahydrodipicolinate <=> (2S,4S)-4-Hydroxy-2,3,4,5-tetrahydrodipicolinate. 2,3,4,5-Tetrahydrodipicolinate + NAD+ + H2O <=> (2S,4S)-4-Hydroxy-2,3,4,5-tetrahydrodipicolinate + NADH + H+ (R04198, EC 1.17.1.8). Catalysed by 4-hydroxy-tetrahydrodipicolinate reductase: BHS00_05640.
* 2,3,4,5-Tetrahydrodipicolinate <=> (2S,4S)-4-Hydroxy-2,3,4,5-tetrahydrodipicolinate. 2,3,4,5-Tetrahydrodipicolinate + NADP+ + H2O <=> (2S,4S)-4-Hydroxy-2,3,4,5-tetrahydrodipicolinate + NADPH + H+ (R04199, EC 1.17.1.8). Catalysed by 4-hydroxy-tetrahydrodipicolinate reductase: BHS00_05640.
* 2,3,4,5-Tetrahydrodipicolinate <=> N-Succinyl-2-L-amino-6-oxoheptanedioate. Succinyl-CoA + 2,3,4,5-Tetrahydrodipicolinate + H2O <=> CoA + N-Succinyl-2-L-amino-6-oxoheptanedioate (R04365, EC 2.3.1.117). Catalysed by 2,3,4,5-tetrahydropyridine-2,6-dicarboxylate N-succinyltransferase: BHS00_09760.
* N-Succinyl-LL-2,6-diaminoheptanedioate <=> N-Succinyl-2-L-amino-6-oxoheptanedioate. N-Succinyl-LL-2,6-diaminoheptanedioate + 2-Oxoglutarate <=> N-Succinyl-2-L-amino-6-oxoheptanedioate + L-Glutamate (R04475, EC 2.6.1.17). Catalysed by acetylornithine/N-succinyldiaminopimelate aminotransferase: argD (BHS00_04320).
* trans-3-Chloro-2-propene-1-ol <=> trans-3-Chloroallyl aldehyde. trans-3-Chloro-2-propene-1-ol + NAD+ <=> trans-3-Chloroallyl aldehyde + NADH + H+ (R05233, EC 1.1.1.1). Catalysed by acetaldehyde dehydrogenase / alcohol dehydrogenase: BHS00_00605.
* cis-3-Chloro-2-propene-1-ol <=> cis-3-Chloroallyl aldehyde. cis-3-Chloro-2-propene-1-ol + NAD+ <=> cis-3-Chloroallyl aldehyde + NADH + H+ (R05234, EC 1.1.1.1). Catalysed by acetaldehyde dehydrogenase / alcohol dehydrogenase: BHS00_00605.
* D-Mannonate <=> 2-Dehydro-3-deoxy-D-gluconate. D-Mannonate <=> 2-Dehydro-3-deoxy-D-gluconate + H2O (R05606, EC 4.2.1.8). Catalysed by mannonate dehydratase: BHS00_07235.
* 1-Hydroxymethylnaphthalene <=> 1-Naphthaldehyde. 1-Hydroxymethylnaphthalene + NAD+ <=> 1-Naphthaldehyde + NADH + H+ (R06917, EC 1.1.1.1). Catalysed by acetaldehyde dehydrogenase / alcohol dehydrogenase: BHS00_00605.
* (2-Naphthyl)methanol <=> 2-Naphthaldehyde. (2-Naphthyl)methanol + NAD+ <=> 2-Naphthaldehyde + NADH + H+ (R06927, EC 1.1.1.1). Catalysed by acetaldehyde dehydrogenase / alcohol dehydrogenase: BHS00_00605.
* 2-Phenylacetamide <=> Phenylacetic acid. 2-Phenylacetamide + H2O <=> Phenylacetic acid + Ammonia (R02540, EC 3.5.1.4). Catalysed by amidase: BHS00_00275.
* Benzamide <=> Benzoate. Benzamide + H2O <=> Benzoate + Ammonia (R05590, EC 3.5.1.4). Catalysed by amidase: BHS00_00275.
* Methanesulfonic acid <=> Sulfite. Methanesulfonic acid + Reduced FMN + Oxygen <=> FMN + Sulfite + H2O + Formaldehyde (R10206, EC 1.14.14.34, 1.14.14.5). Catalysed by FMN reductase: BHS00_09120.
* 2-Amino-2-deoxy-D-gluconate <=> D-Glucosaminate-6-phosphate. 2-Amino-2-deoxy-D-gluconate + Protein N(pi)-phospho-L-histidine <=> D-Glucosaminate-6-phosphate + Protein histidine (R10407, EC 2.7.1.203). Catalysed by D-glucosaminate PTS system EIIC component: BHS00_07995; D-glucosaminate PTS system EIID component: BHS00_07990.

## Modules complete in this genome
* Pentose phosphate pathway, oxidative phase, glucose-6P => ribulose-5P (M00006)
* Ascorbate degradation, ascorbate => D-xylulose-5P (M00550)
* Phosphate acetyltransferase-acetate kinase pathway, acetyl-CoA => acetate (M00579)

## Related pathways
* Glycolysis / Gluconeogenesis; Citrate cycle (TCA cycle); Pentose phosphate pathway; Fructose and mannose metabolism; Ascorbate and aldarate metabolism; Purine metabolism; Glycine, serine and threonine metabolism; Lysine biosynthesis; Tyrosine metabolism; Phenylalanine metabolism; Benzoate degradation; Inositol phosphate metabolism; Pyruvate metabolism; Chloroalkane and chloroalkene degradation; Naphthalene degradation; Aminobenzoate degradation; Glyoxylate and dicarboxylate metabolism; Styrene degradation; Methane metabolism; Carbon fixation by Calvin cycle; Other carbon fixation pathways; Vitamin B6 metabolism; Nicotinate and nicotinamide metabolism; Nitrogen metabolism; Sulfur metabolism
